Vitamin B6 metabolism in Phocaeicola coprocola DSM 17136
Subsystem of . (ModelSEED/MicrobiomeNotebooks), a genome-scale metabolic model of Phocaeicola coprocola DSM 17136. It holds 5 reactions and 5 genes.
The model file names no subsystems; reactions are grouped by the subsystem or pathway that their identifiers have in BiGG, VMH, KEGG or MetaCyc, so a group may be only a fragment of its pathway.

- 1-deoxy-D-xylulose5-phosphate + 3-Amino-2-oxopropyl phosphate -> 2 H2O + Phosphate + H+ + Pyridoxine phosphate in the cytosol. pyridoxine 5'-phosphate synthase (EC 2.6.99.2), encoded by LBKKEJ_07060.
- NAD + 4-(Phosphonooxy)-threonine <-> NADH + H+ + 2-Amino-3-oxo-4-phosphonooxybutyrate in the cytosol. NAD-dependent threonine 4-phosphate dehydrogenase (EC 1.1.1.262), encoded by LBKKEJ_12215.
- NAD + 4-Phosphoerythronate <-> NADH + H+ + 2-Oxo-3-hydroxy-4-phosphobutanoate in the cytosol. 4-phospho-D-erythronate:NAD+ 2-oxidoreductase (EC 1.1.1.290), encoded by LBKKEJ_04345.
- 2-Oxoglutarate + 4-(Phosphonooxy)-threonine <-> L-Glutamate + 2-Oxo-3-hydroxy-4-phosphobutanoate in the cytosol. O-Phospho-4-hydroxy-L-threonine:2-oxoglutarate aminotransferase (EC 2.6.1.52), encoded by LBKKEJ_15200.
- H2O + 4-(Phosphonooxy)-threonine -> Phosphate + 4-Hydroxy-L-threonine in the cytosol. O-Phospho-4-hydroxy-L-threonine phospho-lyase (adding water) (EC 4.2.3.1), encoded by LBKKEJ_01005.

Genes: LBKKEJ_07060, LBKKEJ_12215, LBKKEJ_04345, LBKKEJ_01005, LBKKEJ_15200